38347.3 (emmamglass/PATHGENN): One carbon pool by folate
Organism: Leptospira interrogans serovar Hardjo-prajitno
14 reactions and 11 genes.
The model file names no subsystems; reactions are grouped by the subsystem or pathway that their identifiers have in BiGG, VMH, KEGG or MetaCyc, so a group may be only a fragment of its pathway.
The model names genes by KEGG entries, such as lil:LA_1247. These are probably homologs, not this organism's own genes.

reaction | equation | compartment | EC | gene rule | PMID
5-Formyltetrahydrofolate Cyclo-Ligase | 5-Formyltetrahydrofolate + ATP -> 5-10-Methenyltetrahydrofolate + ADP + Phosphate | cytosol | 6.3.3.2 | lil:LA_1247 | -
N2-Formyl-N1-(5-phospho-D-ribosyl)glycinamide formyltransferase | 2 H+ + Tetrahydrofolate + N-Formyl-GAR <-> H2O + 5-10-Methenyltetrahydrofolate + GAR | cytosol | 2.1.2.2 | lil:LA_4266 or lic:LIC_11656 | -
Methenyltetrahydrofolate Cyclohydrolase | H+ + 10-Formyltetrahydrofolate <-> H2O + 5-10-Methenyltetrahydrofolate | cytosol | 3.5.4.9 | lil:LA_1865 | -
Methylenetetrahydrofolate Dehydrogenase (Nadp+) | NADPH + 5-10-Methenyltetrahydrofolate <-> NADP + 5-10-Methylenetetrahydrofolate | cytosol | 1.5.1.5 | lil:LA_1865 | -
5-Methyltetrahydrofolate:Nad+ Oxidoreductase | 5-10-Methylenetetrahydrofolate + NADH + H+ <-> 5-Methyltetrahydrofolate + NAD | cytosol | 1.5.1.20 | bbar:RHAL1_02630 or lil:LB_002 | -
5,10-methylenetetrahydrofolate reductase (FADH)-(NADP) | NADPH + H+ + 5-10-Methylenetetrahydrofolate <-> NADP + 5-Methyltetrahydrofolate | cytosol | 1.5.1.20 | bbar:RHAL1_02630 or lil:LB_002 | -
RXN-6321 | H+ + 5-Formyltetrahydrofolate -> H2O + 5-10-Methenyltetrahydrofolate | cytosol | 2.1.2.10 | lil:LA_0362 | -
10-Formyltetrahydrofolate:L-methionyl-tRNA N-formyltransferase | L-Methionyl-tRNA + 10-Formyltetrahydrofolate <-> N-Formylmethionyl-tRNA + H+ + Tetrahydrofolate | cytosol | 2.1.2.9 | lil:LA_2396 or eat:EAT1b_2867 or plu:plu4830 | -
5,6,7,8-Tetrahydrofolate:Nadp+ Oxidoreductase | Folate + 2 NADPH + 2 H+ <-> 2 NADP + Tetrahydrofolate | cytosol | 1.5.1.3 | pmo:Pmob_0026 | -
5,6,7,8-tetrahydrofolate:NADP+ oxidoreductase | NADP + Tetrahydrofolate <-> NADPH + H+ + Dihydrofolate | cytosol | 1.5.1.3 | pmo:Pmob_0026 | -
Dihydrofolate:NAD+ oxidoreductase | NAD + Dihydrofolate <-> NADH + H+ + Folate | cytosol | 1.5.1.3 | pmo:Pmob_0026 | -
5,6,7,8-Tetrahydrofolate:NAD+ oxidoreductase | 2 NAD + Tetrahydrofolate <-> 2 NADH + 2 H+ + Folate | cytosol | 1.5.1.3 | pmo:Pmob_0026 | -
Dihydrofolate:NADP+ oxidoreductase | NADP + Dihydrofolate <-> NADPH + H+ + Folate | cytosol | 1.5.1.3 | pmo:Pmob_0026 | -
5,6,7,8-Tetrahydrofolate:NAD+ oxidoreductase | NADH + H+ + Dihydrofolate <-> NAD + Tetrahydrofolate | cytosol | 1.5.1.3 | pmo:Pmob_0026 | -

Genes: bbar:RHAL1_02630, lil:LB_002, lil:LA_1247, lil:LA_0362, lil:LA_4266, lic:LIC_11656, lil:LA_2396, eat:EAT1b_2867, plu:plu4830, lil:LA_1865, pmo:Pmob_0026